Transport, extracellular in Saccharomyces cerevisiae S288C
Subsystem of Results_151015_negative_control_0.25_iMM904_NADcorrected_1127_FTHFLm_g_m_n_c (tlawrence3/Tasmanian-Devil), a genome-scale metabolic model of Saccharomyces cerevisiae S288C. It holds 81 reactions and 50 genes.
The model file names no subsystems; reactions are grouped by the subsystem or pathway that their identifiers have in BiGG, VMH, KEGG or MetaCyc, so a group may be only a fragment of its pathway.

reaction | equation | compartment | EC | gene rule | PMID
R_2HBt2: 2 hydroxybutyrate cotransport with proton | 2_Hydroxybutyrate [extracellular space] <-> 2_Hydroxybutyrate [cytosol] | several | - | - | -
R_2MBACt: 2 methylbutyl transport  extracellular | 2 methylbutyl acetate [cytosol] -> 2 methylbutyl acetate [extracellular space] | several | - | - | -
R_2MBALDt: 2 Methylbutanal transport  extracellular | 2_methylbutyraldehyde [cytosol] <-> 2_methylbutyraldehyde [extracellular space] | several | - | - | -
R_2MBTOHt: 2 methyl 1 butanol transport  extracellular | 2 methyl 1 butanol [cytosol] <-> 2 methyl 1 butanol [extracellular space] | several | - | - | -
R_2MPPALt: 2 methylpropanal transport  extracellular | 2_methylpropanal [cytosol] <-> 2_methylpropanal [extracellular space] | several | - | - | -
R_2PHETOHt: 2 phenylethanol reversible transport | 2_phenylethanol [extracellular space] <-> 2_phenylethanol [cytosol] | several | - | - | -
R_3C3HMPt: 2 Isopropylmalate transport  diffusion | 3 Carboxy 3 hydroxy 4 methylpentanoate [cytosol] <-> 3 Carboxy 3 hydroxy 4 methylpentanoate [extracellular space] | several | - | - | -
R_3MBALDt: 3 methylbutanal transport  extracellular | 3_Methylbutanal [cytosol] <-> 3_Methylbutanal [extracellular space] | several | - | - | -
R_3MOPt: 3mop reversible trasport | S 3 Methyl 2 oxopentanoate [extracellular space] <-> S 3 Methyl 2 oxopentanoate [cytosol] | several | - | - | -
R_5AOPt2: 5 Aminolevulinate transport in via proton symport | 5 Amino 4 oxopentanoate [extracellular space] -> 5 Amino 4 oxopentanoate [cytosol] | several | - | UGA4 [YDL210W] | -
R_ABTt: L arabinitol transport via passive diffusion | L_Arabinitol [extracellular space] <-> L_Arabinitol [cytosol] | several | - | - | -
R_ABUTt2r: 4 aminobutyrate reversible transport in via proton symport | 4_Aminobutanoate [extracellular space] <-> 4_Aminobutanoate [cytosol] | several | - | PUT4 [YOR348C] or UGA4 [YDL210W] | -
R_ACALDt: Acetaldehyde reversible transport | Acetaldehyde [extracellular space] <-> Acetaldehyde [cytosol] | several | - | - | -
R_ACESt: Acetic ester transport  extracellular | Acetic_ester [cytosol] -> Acetic_ester [extracellular space] | several | - | - | -
R_ADEt2: Adenine transport in via proton symport | Adenine [extracellular space] -> Adenine [cytosol] | several | - | FCY2 [YER056C] or FCY21 [YER060W] or FCY22 [YER060W-A] or TPN1 [YGL186C] | -
R_ALAt2r: L alanine reversible transport via proton symport | L_Alanine [extracellular space] <-> L_Alanine [cytosol] | several | - | GAP1 [YKR039W] or DIP5 [YPL265W] or AGP1 [YCL025C] or TAT2 [YOL020W] or PUT4 [YOR348C] | -
R_ALLTTti: Allantoate irreversible uniport | Allantoate [extracellular space] -> Allantoate [cytosol] | several | - | DAL5 [YJR152W] | -
R_AMETt2: S adenosyl L methionine transport in via proton symport | S Adenosyl L methionine [extracellular space] -> S Adenosyl L methionine [cytosol] | several | - | SAM3 [YPL274W] | -
R_ARAB_Lt: L arabinoase extracellular transport | L_Arabinose [extracellular space] <-> L_Arabinose [cytosol] | several | - | - | -
R_ARGt2r: L arganine reversible transport via proton symport | L_Arginine [extracellular space] <-> L_Arginine [cytosol] | several | - | GAP1 [YKR039W] or CAN1 [YEL063C] or ALP1 [YNL270C] | -
R_CITt2r: Citrate reversible transport via symport | Citrate [extracellular space] <-> Citrate [cytosol] | several | - | - | -
R_CO2t: CO2 transporter via diffusion | CO2 [extracellular space] <-> CO2 [cytosol] | several | - | - | -
R_CYSt2r: L cysteine reversible transport via proton symport | L_Cysteine [extracellular space] <-> L_Cysteine [cytosol] | several | - | GAP1 [YKR039W] or GNP1 [YDR508C] or BAP2 [YBR068C] or BAP3 [YDR046C] or TAT1 [YBR069C] or TAT2 [YOL020W] | -
R_DADNt2: Deoxyadenosine transport in via proton symport | Deoxyadenosine [extracellular space] -> Deoxyadenosine [cytosol] | several | - | - | -
R_DCYTt2: Deoxycytidine transport in via proton symport | Deoxycytidine [extracellular space] -> Deoxycytidine [cytosol] | several | - | - | -
R_DGSNt2: Deoxyguanosine transport in via proton symport | Deoxyguanosine [extracellular space] -> Deoxyguanosine [cytosol] | several | - | - | -
R_DINSt2: Deoxyinosine transport in via proton symport | Deoxyinosine [extracellular space] -> Deoxyinosine [cytosol] | several | - | - | -
R_DTTPt: DTTP reversible uniport | dTTP [extracellular space] <-> dTMP [cytosol] | several | - | - | -
R_DURIt2: Deoxyuridine transport in via proton symport | Deoxyuridine [extracellular space] -> Deoxyuridine [cytosol] | several | - | - | -
R_ERGSTt: Ergosterol reversible transport | Ergosterol [extracellular space] <-> Ergosterol [cytosol] | several | - | PDR11 [YIL013C] or AUS1 [YOR011W] | -
R_ETOHt: Ethanol reversible transport | Ethanol [extracellular space] <-> Ethanol [cytosol] | several | - | - | -
R_FORt: Formate transport via diffusion | Formate [extracellular space] <-> Formate [cytosol] | several | - | - | -
R_FRUt2: D fructose transport in via proton symport | D_Fructose [extracellular space] -> D_Fructose [cytosol] | several | - | HXT1 [YHR094C] or HXT10 [YFL011W] or HXT11 [YOL156W] or HXT13 [YEL069C] or HXT15 [YDL245C] or HXT16 [YJR158W] or HXT17 [YNR072W] or HXT2 [YMR011W] or HXT3 [YDR345C] or HXT4 [YHR092C] or HXT5 [YHR096C] or HXT6 [YDR343C] or HXT7 [YDR342C] or HXT8 [YJL214W] or HXT9 [YJL219W] | -
R_GAM6Pt: D glucosamine 6 phosphate reversible uniport | D Glucosamine 6 phosphate [extracellular space] <-> D Glucosamine 6 phosphate [cytosol] | several | - | - | -
R_GCALDt: Glycoaldehydye reversible transport | Glycolaldehyde [extracellular space] <-> Glycolaldehyde [cytosol] | several | - | - | -
R_GLCt1: Glucose transport  uniport | D_Glucose [extracellular space] -> D_Glucose [cytosol] | several | - | HXT4 [YHR092C] or GAL2 [YLR081W] or HXT11 [YOL156W] or STL1 [YDR536W] or HXT1 [YHR094C] or HXT13 [YEL069C] or HXT15 [YDL245C] or HXT16 [YJR158W] or HXT10 [YFL011W] or HXT17 [YNR072W] or HXT2 [YMR011W] or HXT3 [YDR345C] or HXT5 [YHR096C] or HXT6 [YDR343C] or HXT7 [YDR342C] or HXT8 [YJL214W] or HXT9 [YJL219W] | -
R_GLNt2r: L glutamine reversible transport via proton symport | L_Glutamine [extracellular space] <-> L_Glutamine [cytosol] | several | - | GAP1 [YKR039W] or AGP1 [YCL025C] or GNP1 [YDR508C] or DIP5 [YPL265W] | -
R_GLXt: Glyoxylate transport | Glyoxylate [cytosol] <-> Glyoxylate [extracellular space] | several | - | - | -
R_GLYCt: Glycerol transport via channel | Glycerol [cytosol] <-> Glycerol [extracellular space] | several | - | FPS1 [YLL043W] | -
R_GLYt2r: Glycine reversible transport via proton symport | Glycine [extracellular space] <-> Glycine [cytosol] | several | - | GAP1 [YKR039W] or TAT2 [YOL020W] or DIP5 [YPL265W] or PUT4 [YOR348C] | -
R_GSNt2: Guanosine transport in via proton symport | Guanosine [extracellular space] -> Guanosine [cytosol] | several | - | - | -
R_GTHOXti: Oxidized glutathione irreversible uniport | Oxidized_glutathione [extracellular space] -> Oxidized_glutathione [cytosol] | several | - | - | -
R_GTHRDt2: Glutathione transport | Reduced_glutathione [extracellular space] -> Reduced_glutathione [cytosol] | several | - | OPT1 [YJL212C] | -
R_GUAt2r: Guanine reversible transport via proton symport | Guanine [extracellular space] <-> Guanine [cytosol] | several | - | FCY2 [YER056C] or FCY21 [YER060W] or FCY22 [YER060W-A] or TPN1 [YGL186C] | -
R_HXANt2r: Hypoxanthine reversible transport via proton symport | Hypoxanthine [extracellular space] <-> Hypoxanthine [cytosol] | several | - | - | -
R_IAMACt: Isoamyl acetate transport  extracellular | isoamyl_acetate [cytosol] -> isoamyl_acetate [extracellular space] | several | - | - | -
R_IAMOHt: Isoamyl alcohol transport  extracellular | Isoamyl_alcohol [cytosol] <-> Isoamyl_alcohol [extracellular space] | several | - | - | -
R_IBUTACt: Isobutyl acetate transport  extracellular | isobutyl_acetate [cytosol] -> isobutyl_acetate [extracellular space] | several | - | - | -
R_IBUTOHt: Isobutyl alcohol transport  extracellular | isobutyl_alcohol [cytosol] <-> isobutyl_alcohol [extracellular space] | several | - | - | -
R_IND3ETHt: Tryptophol transport  extracellular | Indole 3 ethanol [cytosol] <-> Indole 3 ethanol [extracellular space] | several | - | - | -
R_LANOSTt: Lanosterol reversible transport | Lanosterol [extracellular space] <-> Lanosterol [cytosol] | several | - | AUS1 [YOR011W] or PDR11 [YIL013C] | -
R_LYSt2r: L lysine reversible transport via proton symport | L_Lysine [extracellular space] <-> L_Lysine [cytosol] | several | - | LYP1 [YNL268W] or GAP1 [YKR039W] | -
R_MANt2: D mannose transport in via proton symport | D_Mannose [extracellular space] -> D_Mannose [cytosol] | several | - | HXT1 [YHR094C] or HXT10 [YFL011W] or HXT11 [YOL156W] or HXT13 [YEL069C] or HXT15 [YDL245C] or HXT16 [YJR158W] or HXT17 [YNR072W] or HXT2 [YMR011W] or HXT3 [YDR345C] or HXT4 [YHR092C] or HXT5 [YHR096C] or HXT6 [YDR343C] or HXT7 [YDR342C] or HXT8 [YJL214W] or HXT9 [YJL219W] | -
R_METt2r: L methionine reversible transport via proton symport | L_Methionine [extracellular space] <-> L_Methionine [cytosol] | several | - | GAP1 [YKR039W] or AGP1 [YCL025C] or GNP1 [YDR508C] or BAP2 [YBR068C] or BAP3 [YDR046C] or MUP1 [YGR055W] or MUP3 [YHL036W] | -
R_NADPt: NADP transporter | NADP+ [cytosol] <-> NADP+ [extracellular space] | several | - | - | -
R_NFORTYRt: N N bisformyl dityrosine transport  extracellular | N N bisformyl dityrosine [cytosol] -> N N bisformyl dityrosine [extracellular space] | several | - | DTR1 [YBR180W] | -
R_NMNTP: Nmntp | NMN [extracellular space] -> NMN [cytosol] | several | - | - | -
R_OAAt: Oxaloacetate transport | Oxaloacetate [cytosol] <-> Oxaloacetate [extracellular space] | several | 5.3.2.2 | - | -
R_ORNt2r: Orntithine reversible transport in via proton symport | Ornithine [extracellular space] <-> Ornithine [cytosol] | several | - | GAP1 [YKR039W] or CAN1 [YEL063C] | -
R_PACALDt: Phenylacetaldehyde transport  extracellular | Phenylacetaldehyde [cytosol] <-> Phenylacetaldehyde [extracellular space] | several | - | - | -
R_PAPt: PAP reversible uniport | Adenosine 3 5 bisphosphate [extracellular space] <-> Adenosine 3 5 bisphosphate [cytosol] | several | - | - | -
R_PHEACt: Phenethyl acetate transport  extracellular | Phenethyl_acetate [cytosol] -> Phenethyl_acetate [extracellular space] | several | - | - | -
R_PNTOt2: Pantothenate reversible transport via proton symport | R Pantothenate [extracellular space] <-> R Pantothenate [cytosol] | several | - | FEN2 [YCR028C] | -
R_PROt2r: L proline reversible transport via proton symport | L_Proline [extracellular space] <-> L_Proline [cytosol] | several | - | GAP1 [YKR039W] or PUT4 [YOR348C] | -
R_PTRCt3i: Putrescine transport in via proton antiport  irreversible | Putrescine [extracellular space] <-> Putrescine [cytosol] | several | - | TPO4 [YOR273C] or TPO1 [YLL028W] | -
R_PYRt: Pyruvate exchange  diffusion | Pyruvate [cytosol] -> Pyruvate [extracellular space] | several | - | - | -
R_SBT_Dt: D sorbitol transport via passive diffusion | D_Sorbitol [extracellular space] <-> D_Sorbitol [cytosol] | several | - | - | -
R_SBT_Lt: L sorbitol transport via passive diffusion | L_Sorbitol [extracellular space] <-> L_Sorbitol [cytosol] | several | - | - | -
R_SRB_Lt: L sorbose reversible transport | L_Sorbose [extracellular space] <-> L_Sorbose [cytosol] | several | - | - | -
R_SUCCt2r: Succinate transport via proton symport | Succinate [extracellular space] <-> Succinate [cytosol] | several | - | - | -
R_THMt2: Thiamine transport in via proton symport | Thiamin [extracellular space] -> Thiamin [cytosol] | several | - | THI7 [YLR237W] or NRT1 [YOR071C] or THI72 [YOR192C] | -
R_THYMt3r: Thymine reversible transport via proton antiport | Thymine [cytosol] <-> Thymine [extracellular space] | several | - | - | -
R_TREt2: Trehalose transport in via proton symporter | Trehalose [extracellular space] -> Trehalose [cytosol] | several | - | - | -
R_TTDCAtr: Fatty acid transport | tetradecanoate n C140 [extracellular space] <-> tetradecanoate n C140 [cytosol] | several | - | - | -
R_UREA2t2: Urea reversible transport via proton symport  2 H | Urea [extracellular space] <-> Urea [cytosol] | several | - | DUR3 [YHL016C] | -
R_XANt: Xanthine reversible transport | Xanthine [extracellular space] <-> Xanthine [cytosol] | several | - | - | -
R_XTSNt2: Xanthosine transport in via proton symport | Xanthosine [extracellular space] -> Xanthosine [cytosol] | several | - | - | -
R_XYLTt: Xylitol transport via passive diffusion | Xylitol [extracellular space] <-> Xylitol [cytosol] | several | - | - | -
R_XYLt: D xylose reversible transport | D_Xylose [extracellular space] <-> D_Xylose [cytosol] | several | - | - | -
R_AKGMAL: Alpha ketoglutaratemalate transporter | 2_Oxoglutarate [cytosol] + L_Malate [extracellular space] <-> 2_Oxoglutarate [extracellular space] + L_Malate [cytosol] | several | - | - | -
R_AKGt2r: 2 oxoglutarate reversible transport via symport | 2_Oxoglutarate [extracellular space] <-> 2_Oxoglutarate [cytosol] | several | - | - | -